Model Exported from COBRA Toolbox (hongzhonglu/yeast_GEM_multi_omics_analysis): Tryptophan metabolism
Organism: Saccharomyces cerevisiae S288C
17 reactions and 13 genes.

1. aldehyde dehydrogenase (indole-3-acetaldehyde, NAD) (r_0176)
   H2O + indol-3-ylacetaldehyde + NAD -> 2 H+ + indole-3-acetate + NADH  (cytoplasm)
   Genes: ALD4 [YOR374W]

2. aldehyde dehydrogenase (indole-3-acetaldehyde, NADP) (r_0178)
   H2O + indol-3-ylacetaldehyde + NADP(+) -> 2 H+ + indole-3-acetate + NADPH  (cytoplasm)
   Genes: ALD5 [YER073W] or ALD4 [YOR374W]

3. indole-3-pyruvate decarboxylase (r_0567)
   H+ + indole-3-pyruvate -> carbon dioxide + indol-3-ylacetaldehyde  (cytoplasm)
   Genes: PDC6 [YGR087C] or PDC1 [YLR044C] or PDC5 [YLR134W]

4. aldehyde dehydrogenase (indole-3-acetaldehyde, NADP) (r_0177)
   H2O + indol-3-ylacetaldehyde + NADP(+) -> 2 H+ + indole-3-acetate + NADPH  (cytoplasm)
   Genes: ALD6 [YPL061W]

5. Indole-3-acetaldehyde:NAD+ oxidoreductase (r_4294)
   H2O + indol-3-ylacetaldehyde + NAD -> 2 H+ + indole-3-acetate + NADH  (cytoplasm)
   Genes: HFD1 [YMR110C]
   Note: added after new annotation (PR #142)

6. L-tryptophan:oxygen 2,3-oxidoreductase (decyclizing) (r_0694)
   L-tryptophan + oxygen -> N-formyl-L-kynurenine  (cytoplasm)
   Genes: BNA2 [YJR078W]

7. N-formyl-L-kynurenine amidohydrolase (r_0762)
   H2O + N-formyl-L-kynurenine -> formate + H+ + L-kynurenine  (cytoplasm)
   Genes: BNA7 [YDR428C]

8. kynureninase (r_0670)
   H2O + L-kynurenine -> anthranilate + H+ + L-alanine  (cytoplasm)
   Genes: BNA5 [YLR231C]

9. kynurenine aminotransferase (r_2112)
   L-kynurenine + pyruvate <-> H2O + L-alanine + kynurenic acid  (cytoplasm)
   Genes: BNA3 [YJL060W]
   Note: MetaNetX ID curated (PR #220) | alternative MetaNetX ID MNXR99596 (PR #220) | model.S(610,847) curated (PR #222)

10. spontaneous kynurenic acid to quinaldic acid (r_2113)
   2 H+ + NADPH + kynurenic acid -> H2O + NADP(+) + quinaldic acid  (cytoplasm)
   Note: MetaNetX ID curated (PR #220) | KEGG ID curated (PR #220) | model.S(951,848) curated (PR #222) | model.S(955,848) curated (PR #222) | model.S(610,848) curated (PR #222) | model.S(601,848) curated (PR #222)

11. kynurenine 3-monooxygenase (r_0671)
   H+ + L-kynurenine + NADPH + oxygen -> 3-hydroxy-L-kynurenine + H2O + NADP(+)  (cytoplasm)
   Genes: BNA4 [YBL098W]

12. 3-hydroxy-L-kynurenine hydrolase (r_0045)
   3-hydroxy-L-kynurenine + H2O -> 3-hydroxyanthranilate + H+ + L-alanine  (cytoplasm)
   Genes: BNA5 [YLR231C]
   Note: model.S(601,40) curated (PR #222)

13. 3-hydroxyanthranilate 3,4-dioxygenase (r_0058)
   3-hydroxyanthranilate + oxygen -> 2-amino-3-carboxymuconate-6-semialdehyde  (cytoplasm)
   Genes: BNA1 [YJR025C]
   Note: KEGG ID curated (PR #220) | model.S(601,42) curated (PR #222)

14. spontaneous 2-amino-3-carboxymuconate-6-semialdehyde to quinolinate (r_2114)
   2-amino-3-carboxymuconate-6-semialdehyde -> H+ + H2O + quinolinate  (cytoplasm)
   Note: model.S(601,849) curated (PR #222)

15. 3-hydroxykynurenine aminotransferase (2-oxoglutarate) (r_4761)
   2-oxoglutarate + 3-hydroxy-L-kynurenine -> H2O + L-glutamate + xanthurenate  (cytoplasm)
   Genes: BNA3 [YJL060W]
   Note: New rxns from databases curation (PR #304)

16. kynurenine aminotransferase (2-oxoglutarate) (r_4767)
   2-oxoglutarate + L-kynurenine -> L-glutamate + 4-(2-aminophenyl)-2,4-dioxobutanoate  (cytoplasm)
   Genes: BNA3 [YJL060W]
   Note: New rxns from databases curation (PR #304)

17. 5-Hydroxyindoleacetaldehyde:NAD+ oxidoreductase (r_4301)
   H2O + NAD + 5-Hydroxyindoleacetaldehyde <-> 2 H+ + NADH + 5-Hydroxyindoleacetate  (cytoplasm)
   Genes: HFD1 [YMR110C]
   Note: added after new annotation (PR #142) | model.S(601,3662) curated (PR #222)